AGORA2 Staphylococcus aureus M1367: Valine, leucine, and isoleucine metabolism
Organism: Staphylococcus aureus M1367
33 reactions and 26 genes.

1. (S)-2-methylbutanoyl-CoA:enzyme N6-(dihydrolipoyl)lysine S-(2-methylbutanoyl)transferase, EC 2.3.1.168
   2-methylbutanoyl-CoA(4-) + dihydrolipoamide <=> S-(2-Methylbutanoyl)-dihydrolipoamide + CoA  (cytosol)
   Genes: U7Y_RS09220

2. 3-methylbutanoyl-CoA:enzyme N6-(dihydrolipoyl)lysine, EC 2.3.1.168
   dihydrolipoamide + Isovaleryl-CoA <=> S-(2-Methylbutanoyl)-dihydrolipoamide + CoA  (cytosol)
   Genes: U7Y_RS09220

3. LPAMMBT2, EC 1.2.4.4
   2-Methyl-1-hydroxybutyl-TPP + lipoamide <=> S-(2-Methylbutanoyl)-dihydrolipoamide + Thiamine diphosphate  (cytosol)
   Genes: U7Y_RS09225 and U7Y_RS09230

4. Branched-chain alpha-keto acid dehydrogenase, E1 component, beta subunit (EC 1.2.4.4)
   3-methyl-2-oxobutanoate + H+ + Thiamine diphosphate => 2-Methyl-1-hydroxypropyl-TPP + CO2  (cytosol)
   Genes: U7Y_RS09230 and U7Y_RS09225

5. LPAMMPT, EC 1.2.4.4
   2-Methyl-1-hydroxypropyl-TPP + lipoamide <=> S-(2-Methylpropanoyl)-dihydrolipoamide + Thiamine diphosphate  (cytosol)
   Genes: U7Y_RS09225 and U7Y_RS09230

6. 2-methylpropanoyl-coa[c]:enzyme N6-(dihydrolipoyl)lysine, EC 2.3.1.168
   dihydrolipoamide + isobutyryl-CoA(4-) <=> S-(2-Methylpropanoyl)-dihydrolipoamide + CoA  (cytosol)
   Genes: U7Y_RS09220

7. 3 methyl 2 oxopentanoate decarboxylase, EC 1.2.4.4
   3-methyl-2-oxopentanoate + H+ + Thiamine diphosphate => 2-Methyl-1-hydroxybutyl-TPP + CO2  (cytosol)
   Genes: U7Y_RS09225 and U7Y_RS09230

8. 4-methyl-2-oxopentanoate decarboxylase, EC 1.2.4.4
   4-methyl-2-oxopentanoate + H+ + Thiamine diphosphate => 3-Methyl-1-hydroxybutyl-TPP + CO2  (cytosol)
   Genes: U7Y_RS09230 and U7Y_RS09225

9. LPAMMBT, EC 1.2.4.4
   3-Methyl-1-hydroxybutyl-TPP + lipoamide <=> S-(3-Methylbutanoyl)-dihydrolipoamide + Thiamine diphosphate  (cytosol)
   Genes: U7Y_RS09230 and U7Y_RS09225

10. (S)-2-Aceto-2-hydroxybutanoate pyruvate-lyase (carboxylating), EC 2.2.1.6
   2-Oxobutanoate + Hydroxy ethyl Thiamin diphosphate <=> (S)-2-Aceto-2-hydroxybutanoate + Thiamine diphosphate  (cytosol)
   Genes: 1158490.3.1574_6.peg or 1158490.3.1575_7.peg

11. (S)-2-Aceto-2-hydroxybutanoate isomerase, EC 1.1.1.86, 5.4.99.3
   (S)-2-Aceto-2-hydroxybutanoate <=> (R)-3-Hydroxy-3-methyl-2-oxopentanoate  (cytosol)
   Genes: U7Y_RS11995

12. (R)-2,3-Dihydroxy-3-methylpentanoate:NADP+ oxidoreductase, EC 1.1.1.86
   (R)-2,3-Dihydroxy-3-methylpentanoate + NADP+ <=> (R)-3-Hydroxy-3-methyl-2-oxopentanoate + H+ + NADPH  (cytosol)
   Genes: U7Y_RS11995

13. ketol-acid reductoisomerase (2-Acetolactate), EC 1.1.1.86
   (S)-2-Aceto-2-hydroxybutanoate + H+ + NADPH <=> (R)-2,3-Dihydroxy-3-methylpentanoate + NADP+  (cytosol)
   Genes: 1158490.3.1576.peg

14. Dihydroxy-acid dehydratase (2,3-dihydroxy-3-methylpentanoate), EC 4.2.1.9
   (R)-2,3-Dihydroxy-3-methylpentanoate => 3-methyl-2-oxopentanoate + H2O  (cytosol)
   Genes: 1158490.3.1573.peg

15. Isoleucine Transaminase, EC 2.6.1.42
   2-Oxoglutarate + L-isoleucine <=> 3-methyl-2-oxopentanoate + L-glutamate  (cytosol)
   Genes: 1158490.3.44_18.peg

16. Leucine Transaminase, EC 2.6.1.42, 2.6.1.6, 2.6.1.67
   2-Oxoglutarate + L-leucine <=> 4-methyl-2-oxopentanoate + L-glutamate  (cytosol)
   Genes: 1158490.3.44_18.peg

17. Valine Transaminase, EC 2.6.1.42, 2.6.1.6
   2-Oxoglutarate + L-valine <=> 3-methyl-2-oxobutanoate + L-glutamate  (cytosol)
   Genes: 1158490.3.44_18.peg

18. 3-methyl-2-oxobutanoate synthase, EC 2.3.3.13, 4.1.3.12
   3-Carboxy-3-hydroxy-4-methylpentanoate + CoA + H+ <=> 3-methyl-2-oxobutanoate + Acetyl-CoA + H2O  (cytosol)
   Genes: 1158490.3.1577.peg

19. pyruvatethiamin diphosphate acetaldehydetransferase, EC 2.2.1.6
   H+ + Pyruvate + Thiamine diphosphate => CO2 + Hydroxy ethyl Thiamin diphosphate  (cytosol)
   Genes: U7Y_RS16090 or (U7Y_RS11985 and U7Y_RS11990) or U7Y_RS12780 or (U7Y_RS06825 and U7Y_RS06820)

20. 2-Acetolactate pyruvate-lyase (carboxylating), EC 2.2.1.6
   (S)-2-Acetolactate + Thiamine diphosphate <=> Hydroxy ethyl Thiamin diphosphate + Pyruvate  (cytosol)
   Genes: 1158490.3.1574_6.peg or 1158490.3.1575_7.peg

21. Lipoamide synthase, EC 1.2.4.1
   S-Acetyldihydrolipoamide + Thiamine diphosphate => Hydroxy ethyl Thiamin diphosphate + lipoamide  (cytosol)
   Genes: U7Y_RS06820 and U7Y_RS06825

22. (S)-2-methylbutanoyl-CoA:oxygen 2,3-oxidoreductase, EC 1.3.8.1
   2 2-methylbutanoyl-CoA(4-) + O2 => 2 2-methylcrotonoyl-CoA(4-) + 2 H2O  (cytosol)
   Genes: U7Y_RS13145 or U7Y_RS16025

23. dihydroxy-acid dehydratase (2,3-dihydroxy-3-methylbutanoate), EC 4.2.1.9
   (R)-2,3-Dihydroxy-3-methylbutanoate => 3-methyl-2-oxobutanoate + H2O  (cytosol)
   Genes: 1158490.3.1573.peg

24. 3 hydroxyisobutyrate dehydrogenase, EC 1.1.1.31
   3-hydroxy-2-methylpropanoate + NAD+ => 2-methyl-3-oxopropanoate + H+ + NADH  (cytosol)
   Genes: U7Y_RS13450 or U7Y_RS16305

25. (2R,3S)-3-methylmalate:NAD+ oxidoreductase
   D-erythro-3-Methylmalate + NAD+ => 2-Oxobutanoate + CO2 + NADH  (cytosol)
   Genes: 1158490.3.1578.peg

26. 3-isopropylmalate dehydrogenase (EC 1.1.1.85)
   3-Carboxy-2-hydroxy-4-methylpentanoate + NAD+ <=> 3-Carboxy-4-methyl-2-oxopentanoate + H+ + NADH  (cytosol)
   Genes: 1158490.3.1578.peg

27. 2-Oxo-4-methyl-3-carboxypentanoate decarboxylation, EC 1.1.1.85
   3-Carboxy-4-methyl-2-oxopentanoate + H+ => 4-methyl-2-oxopentanoate + CO2  (cytosol)

28. 3-isopropylmalate dehydratase, EC 4.2.1.33
   3-Carboxy-2-hydroxy-4-methylpentanoate <=> 2-Isopropylmaleate + H2O  (cytosol)
   Genes: 1158490.3.1579_15.peg or 1158490.3.1580_16.peg

29. 2-isopropylmalate hydratase, EC 4.2.1.33
   2-Isopropylmaleate + H2O <=> 3-Carboxy-3-hydroxy-4-methylpentanoate  (cytosol)
   Genes: 1158490.3.1579_15.peg or 1158490.3.1580_16.peg

30. ketol-acid reductoisomerase (2,3-dihydroxy-3-methylbutanoate), EC 1.1.1.86
   (R)-2,3-Dihydroxy-3-methylbutanoate + NADP+ <=> (S)-2-Acetolactate + H+ + NADPH  (cytosol)
   Genes: 1158490.3.1576.peg

31. (S)-2-Acetolactate isomerase, EC 5.4.99.3, 1.1.1.86
   (S)-2-Acetolactate <=> 2-Oxo-3-hydroxyisovalerate  (cytosol)
   Genes: 1158490.3.1576.peg

32. ketol-acid reductoisomerase (2,3-dihydroxy-3-methylbutanoate), EC 1.1.1.86
   (R)-2,3-Dihydroxy-3-methylbutanoate + NADP+ <=> 2-Oxo-3-hydroxyisovalerate + H+ + NADPH  (cytosol)
   Genes: 1158490.3.1576.peg

33. 2-Methylacetyl-CoA thiolase, EC 2.3.1.16
   2-methylacetoacetyl-CoA(4-) + CoA => Acetyl-CoA + Propanoyl-CoA  (cytosol)
   Genes: U7Y_RS04400 or U7Y_RS16885 or U7Y_RS16300